A KEGG organism pathway
Organism: Campylobacter jejuni subsp. jejuni M1 (Prokaryotes > Bacteria > Campylobacterota > Campylobacter)
Derived from the reference map by orthology, which does not show that the pathway is active here.

[Reactions]
- Succinate <=> Fumarate. Quinone + Succinate <=> Hydroquinone + Fumarate (R02164, EC 1.3.5.1). Catalysed by succinate dehydrogenase iron-sulfur subunit: sdhB (CJM1_0422); succinate dehydrogenase cytochrome b subunit: sdhC (CJM1_0423); succinate dehydrogenase iron-sulfur subunit: frdB (CJM1_0388); succinate dehydrogenase subunit C: frdC (CJM1_0386).
- Pyruvate => (S)-2-Acetolactate. (S)-2-Acetolactate + CO2 <=> 2 Pyruvate (R00226, EC 2.2.1.6). Catalysed by acetolactate synthase I/II/III large subunit: ilvB (CJM1_0551); acetolactate synthase I/III small subunit: ilvH (CJM1_0552).
- Pyruvate => Acetyl-CoA. 2 Reduced ferredoxin + Acetyl-CoA + CO2 + 2 H+ <=> 2 Oxidized ferredoxin + Pyruvate + CoA (R01196, EC 1.2.7.1, 1.2.7.11). Catalysed by 2-oxoglutarate/2-oxoacid ferredoxin oxidoreductase subunit alpha: oorA (CJM1_0511); 2-oxoglutarate/2-oxoacid ferredoxin oxidoreductase subunit beta: oorB (CJM1_0512); pyruvate-ferredoxin/flavodoxin oxidoreductase: nifJ (CJM1_1421).

Name of this pathway: Butanoate metabolism - Campylobacter jejuni subsp. jejuni M1
KEGG pathway cjm00650
Class: Metabolism > Carbohydrate metabolism
